Organism: Rattus norvegicus
Category: Metabolic

Description
A triglyceride (TG, triacylglycerol, TAG, or triacylglyceride) is an ester derived from glycerol and three fatty acids. Triglycerides are the main constituents of body fat in humans and other animals, as well as vegetable fat. They are also present in the blood to enable the bidirectional transference of adipose fat and blood glucose from the liver, and are a major component of human skin oils (Wikipedia). De novo biosynthesis of triglycerides is also known as the phosphatidic acid pathway, and it is mainly associated with the liver and adipose tissue. All membrane-localized enzymes are coloured dark green in the image. First, dihydroxyacetone phosphate (or glycerone phosphate) from glycolysis is used by the cytosolic enzyme glycerol-3-phosphate dehydrogenase [NAD(+)] to synthesize sn-glycerol 3-phosphate. Second, the mitochondrial outer membrane enzyme glycerol-3-phosphate acyltransferase esterifies an acyl-group to the sn-1 position of sn-glycerol 3-phosphate to form 1-acyl-sn-glycerol 3-phosphate (lysophosphatidic acid or LPA). The next three steps are localized to the endoplasmic reticulum membrane. The enzyme 1-acyl-sn-glycerol-3-phosphate acyltransferase converts LPA into phosphatidic acid (1,2-diacyl-sn-glycerol 3-phosphate) by esterifying an acyl-group to the sn-2 position of the glycerol backbone. Next, magnesium-dependent phosphatidate phosphatase catalyzes the conversion of phosphatidic acid into diacylglycerol. Last, the enzyme diacylglycerol O-acyltransferase synthesizes triacylglycerol from diacylglycerol and a fatty acyl-CoA.

Reactions and transport
1. NADH + Dihydroxyacetone phosphate + Hydrogen Ion => NAD + Glycerol 3-phosphate; enzyme: Glycerol-3-phosphate dehydrogenase [NAD(+)], cytoplasmic (Gpd1l)
2. Dihomo-gamma-Linolenoyl-CoA + Glycerol 3-phosphate => Coenzyme A + LPA(20:3(8Z,11Z,14Z)/0:0); enzyme: Glycerol-3-phosphate acyltransferase 2, mitochondrial (Gpat2)
3. Transport: LPA(20:3(8Z,11Z,14Z)/0:0) [Mitochondrial Outer Membrane] => LPA(20:3(8Z,11Z,14Z)/0:0) [Endoplasmic Reticulum Membrane]
4. Eicosatetraenoyl-CoA + LPA(20:3(8Z,11Z,14Z)/0:0) => Coenzyme A + PA(20:3(8Z,11Z,14Z)/20:4(8Z,11Z,14Z,17Z)); enzyme: 1-acylglycerol-3-phosphate O-acyltransferase 1
5. Water + PA(20:3(8Z,11Z,14Z)/20:4(8Z,11Z,14Z,17Z)) => DG(20:3(8Z,11Z,14Z)/20:4(8Z,11Z,14Z,17Z)/0:0) + Phosphate; enzyme: Lipin 2
6. DG(20:3(8Z,11Z,14Z)/20:4(8Z,11Z,14Z,17Z)/0:0) + Tetracosanoyl-CoA => Coenzyme A + TG(20:3(8Z,11Z,14Z)/20:4(8Z,11Z,14Z,17Z)/24:0); enzyme: Diacylglycerol O-acyltransferase (Dgat1)

Linked pathways
Glycolysis via Dihydroxyacetone phosphate

Proteins
Glycerol-3-phosphate dehydrogenase [NAD(+)] (Gpd1l, D3ZAP9); Glycerol-3-phosphate acyltransferase 2, mitochondrial (Gpat2, D3ZI76); 1-acylglycerol-3-phosphate O-acyltransferase 1; Lipin 2; Diacylglycerol O-acyltransferase 1 (Dgat1, Q9ERM3)

Metabolites
Coenzyme A; DG(20:3(8Z,11Z,14Z)/20:4(8Z,11Z,14Z,17Z)/0:0); Dihomo-gamma-Linolenoyl-CoA; Dihydroxyacetone phosphate; Eicosatetraenoyl-CoA; Glycerol 3-phosphate; Hydrogen Ion; LPA(20:3(8Z,11Z,14Z)/0:0); NAD; NADH; PA(20:3(8Z,11Z,14Z)/20:4(8Z,11Z,14Z,17Z)); Phosphate; TG(20:3(8Z,11Z,14Z)/20:4(8Z,11Z,14Z,17Z)/24:0); Tetracosanoyl-CoA; Water

Pathway: De Novo Triacylglycerol Biosynthesis TG(20:3(8Z,11Z,14Z)/20:4(8Z,11Z,14Z,17Z)/24:0) (SMP0092004, PW093025)